Clostridium_thermocellum_DSM_1313_SEED_model (marcelo-nd/bacarena_DF): Alanine, aspartate and glutamate metabolism
Organism: Acetivibrio thermocellus DSM 1313
14 reactions and 18 genes.
The model file names no subsystems; reactions are grouped by the subsystem or pathway that their identifiers have in BiGG, VMH, KEGG or MetaCyc, so a group may be only a fragment of its pathway.

1. N-Acetyl-L-aspartate amidohydrolase, EC 3.5.1.15
   H2O + N-Acetyl-L-aspartate <-> Acetate + L-Aspartate  (cytosol_0)
   Genes: fig|637887.3.peg.1189

2. L-Aspartic acid:oxygen oxidoreductase (deaminating), EC 1.4.3.16, 1.4.3.2
   H2O + O2 + L-Aspartate -> NH3 + H2O2 + Oxaloacetate  (cytosol_0)
   Genes: fig|637887.3.peg.3299

3. L-Aspartate:2-oxoglutarate aminotransferase, EC 2.6.1.1
   2-Oxoglutarate + L-Aspartate <-> L-Glutamate + Oxaloacetate  (cytosol_0)
   Genes: fig|637887.3.peg.1810 or fig|637887.3.peg.413 or fig|637887.3.peg.1589

4. L glutamine D fructose 6 phosphate isomerase deaminating, EC 2.6.1.16
   L-Glutamine + D-fructose-6-phosphate <-> L-Glutamate + D-Glucosamine phosphate  (cytosol_0)
   Genes: fig|637887.3.peg.1208

5. L-Glutamate:ammonia ligase (ADP-forming), EC 6.3.1.2
   ATP + NH3 + L-Glutamate -> ADP + Phosphate + L-Glutamine + H+  (cytosol_0)
   Genes: (fig|637887.3.peg.1480 or fig|637887.3.peg.2519 or fig|637887.3.peg.2219) or fig|637887.3.peg.2213

6. L-Glutamine amidohydrolase, EC 3.5.1.2, 3.5.1.38, 6.3.5.4
   H2O + L-Glutamine -> NH3 + L-Glutamate  (cytosol_0)
   Genes: fig|637887.3.peg.2065

7. L-Glutamate:NADP+ oxidoreductase (deaminating), EC 1.4.1.3, 1.4.1.4
   H2O + NADP + L-Glutamate <-> NADPH + NH3 + 2-Oxoglutarate + H+  (cytosol_0)
   Genes: fig|637887.3.peg.2006

8. L-Glutamate:NADP+ oxidoreductase (transaminating), EC 1.4.1.13
   NADP + 2 L-Glutamate <-> NADPH + 2-Oxoglutarate + L-Glutamine + H+  (cytosol_0)
   Genes: fig|637887.3.peg.2217 and unknown gene

9. L glutamate 1 carboxy lyase 4 aminobutanoate forming, EC 4.1.1.15
   L-Glutamate + H+ -> CO2 + GABA  (cytosol_0)
   Genes: fig|637887.3.peg.2830

10. L-Aspartate:ammonia ligase (AMP-forming), EC 6.3.1.1, 6.3.5.4
   ATP + NH3 + L-Aspartate -> PPi + AMP + 2 H+ + L-Asparagine  (cytosol_0)
   Genes: fig|637887.3.peg.2349

11. L-Citrulline:L-aspartate ligase (AMP-forming), EC 6.3.4.5
   ATP + L-Aspartate + Citrulline <-> PPi + AMP + 2 H+ + L-Argininosuccinate  (cytosol_0)
   Genes: fig|637887.3.peg.2236

12. 2 Nomega L argininosuccinate arginine lyase fumarate forming, EC 4.3.2.1
   L-Argininosuccinate <-> L-Arginine + Fumarate  (cytosol_0)
   Genes: fig|637887.3.peg.2237

13. L-Aspartate ammonia-lyase, EC 3.5.1.38, 4.3.1.1
   NH3 + Fumarate -> L-Aspartate  (cytosol_0)
   Genes: unknown gene

14. Carbon dioxide ammonia ligase ADP forming carbamate phosphorylating, EC 6.3.4.16, 6.3.4.16-
   H2O + 2 ATP + CO2 + NH3 <-> 2 ADP + Phosphate + 3 H+ + Carbamoylphosphate  (cytosol_0)
   Genes: fig|637887.3.peg.2836

Genes: fig|637887.3.peg.3299, fig|637887.3.peg.2237, fig|637887.3.peg.1189, fig|637887.3.peg.2349, fig|637887.3.peg.1208, fig|637887.3.peg.1480, fig|637887.3.peg.2519, fig|637887.3.peg.2219, fig|637887.3.peg.2213, fig|637887.3.peg.2836, fig|637887.3.peg.2065, fig|637887.3.peg.2006, fig|637887.3.peg.1810, fig|637887.3.peg.413, fig|637887.3.peg.1589, fig|637887.3.peg.2830, fig|637887.3.peg.2236, fig|637887.3.peg.2217